C5-Branched dibasic acid metabolism in Arcobacter sp. L
Subsystem of Path2Models BMID000000140686, a genome-scale metabolic model of Arcobacter sp. L. It holds 5 reactions and 8 genes.
The model assigns no subsystems; reactions are grouped by the KEGG pathway of their KEGG reaction, so a group may be only a fragment of its pathway. Arrows are two-way because the pipeline did not curate directions.

reaction | equation | compartment | EC | gene rule | PMID
R03898 | H2O + citraconate(2-) <-> D-erythro-3-methylmalate(2-) | intracellular | 4.2.1.35 | ABLL_0262 or ABLL_1779 | -
(2R,3S)-3-methylmalate:NAD+ oxidoreductase | NADH(2-) + CO(2) + 2-oxobutanoate <-> D-erythro-3-methylmalate(2-) + NAD(+) | intracellular | 1.1.1.85, 1.1.1.n5 | ABLL_1778 or ABLL_2465 | -
(R)-2-Methylmalate hydro-lyase | H2O + citraconate(2-) <-> D-citramalate(2-) | intracellular | 4.2.1.35 | ABLL_0262 or ABLL_1779 | -
pyruvate:pyruvate acetaldehydetransferase (decarboxylating) | H(+) + 2 pyruvate <-> CO(2) + 2-acetyllactate | intracellular | 2.2.1.6, 4.1.3.18 | ABLL_1497 or ABLL_1498 or ABLL_2772 | -
R05076 | H2O + mesaconyl-C1-CoA <-> (2R,3S)-β-methylmalyl-CoA | intracellular | - | ABLL_2357 | -

Genes: ABLL_0262, ABLL_1779, ABLL_1778, ABLL_2465, ABLL_1497, ABLL_1498, ABLL_2772, ABLL_2357